Butanoate metabolism - Methylomonas sp. EFPC3
KEGG pathway meec00650
Organism: Methylomonas sp. EFPC3 (Prokaryotes > Bacteria > other Gammaproteobacteria > Methylomonas)
The steps and any description are KEGG's general ones. This genome's genes are matched to them by orthology.
Only part of this genome's gene assignments is listed here.
Class: Metabolism > Carbohydrate metabolism

## Reactions
Succinate <=> Fumarate. Quinone + Succinate <=> Hydroquinone + Fumarate (R02164, EC 1.3.5.1). Catalysed by succinate dehydrogenase flavoprotein subunit: sdhA (PL263_06180); succinate dehydrogenase iron-sulfur subunit: PL263_06175; succinate dehydrogenase cytochrome b subunit: sdhC (PL263_06190); succinate dehydrogenase membrane anchor subunit: sdhD (PL263_06185).
Pyruvate => (S)-2-Acetolactate. (S)-2-Acetolactate + CO2 <=> 2 Pyruvate (R00226, EC 2.2.1.6). Catalysed by acetolactate synthase I/II/III large subunit: PL263_09395; acetolactate synthase I/III small subunit: ilvN (PL263_09400).
Pyruvate => Acetyl-CoA. 2 Reduced ferredoxin + Acetyl-CoA + CO2 + 2 H+ <=> 2 Oxidized ferredoxin + Pyruvate + CoA (R01196, EC 1.2.7.1). Catalysed by pyruvate-ferredoxin/flavodoxin oxidoreductase: nifJ (PL263_00900).
Glutaconyl-1-CoA => Crotonoyl-CoA. Glutaconyl-1-CoA <=> Crotonoyl-CoA + CO2 (R03028, EC 1.3.8.6, 7.2.4.5). Catalysed by carboxybiotin decarboxylase: PL263_06545.
